One subsystem of 1496.2546.PATRIC.KEGGprot.bhi (csbl/cdifficile_diet_interactions), a genome-scale metabolic model of an organism or community that the file does not name: 18 reactions and 23 genes.
The model file names no subsystems; reactions are grouped by the subsystem or pathway that their identifiers have in BiGG, VMH, KEGG or MetaCyc, so a group may be only a fragment of its pathway.
Gene identifiers with a prefix, such as mdv:C5Q96_00430, appear to be sequence matches in KEGG and can belong to other species.

1. L-arogenate:2-oxoglutarate aminotransferase, EC 2.6.1.57, 2.6.1.78
   Pretyrosine + Oxaloacetate ⇌ Prephenate + L-Aspartate  (cytosol)
   Genes: mdv:C5Q96_00430 or cdc:CD196_2223

2. Prephenate Dehydratase, EC 4.2.1.51, 4.2.1.91
   H+ + Prephenate → H2O + CO2 + Phenylpyruvate  (cytosol)
   Genes: fva:FV113G1_16900 or alq:C7Y71_000395 or dho:Dia5BBH33_14200 or cdc:CD196_1756 or spt:SPA1000 or lne:FZC33_18180

3. Prephenate Dehydrogenase, EC 1.3.1.12
   NAD + Prephenate → NADH + CO2 + p-hydroxyphenylpyruvate  (cytosol)
   Genes: cdf:CD630_18390

4. Dahpsyn-Rxn.N, EC 2.5.1.54, 4.1.2.15
   H2O + Phosphoenolpyruvate + D-Erythrose4-phosphate → DAHP + Phosphate  (cytosol)
   Genes: cdc:CD196_1752 or cdc:CD196_1325

5. 3-Dehydroquinate-Synthase-Rxn.D, EC 4.2.3.4
   DAHP → 5-Dehydroquinate + Phosphate  (cytosol)
   Genes: cdf:CD630_18330

6. L-quinate:NADP+ 3-oxidoreductase, EC 1.1.1.282
   Quinate + NADP ⇌ NADPH + H+ + 5-Dehydroquinate  (cytosol)
   Genes: cdc:CD196_2549

7. L-Quinate:Nad+ 3-Oxidoreductase, EC 1.1.1.24, 1.1.1.282
   Quinate + NAD ⇌ 5-Dehydroquinate + NADH + H+  (cytosol)
   Genes: cdc:CD196_2549

8. 3-DEHYDROQUINATE-DEHYDRATASE-RXN, EC 4.2.1.10
   5-Dehydroquinate ⇌ H2O + 3-Dehydroshikimate  (cytosol)
   Genes: cdc:CD196_2081

9. shikimate:NAD+ 3-oxidoreductase, EC 1.1.1.-, 1.1.1.282
   NAD + Shikimate ⇌ 3-Dehydroshikimate + NADH + H+  (cytosol)
   Genes: cdc:CD196_2549

10. Shikimate 5-Dehydrogenase, EC 1.1.1.25, 1.1.1.282
   NADP + Shikimate ⇌ NADPH + H+ + 3-Dehydroshikimate  (cytosol)
   Genes: cdc:CD196_2549 or ptp:RCA23_c30470 or fpla:A4U99_01790 or cdc:CD196_1757

11. ATP:shikimate 3-phosphotransferase, EC 2.7.1.71
   Shikimate + ATP ⇌ ADP + H+ + 3-phosphoshikimate  (cytosol)
   Genes: cdf:CD630_18380

12. 3-Phosphoshikimate 1-Carboxyvinyltransferase, EC 2.5.1.19
   3-phosphoshikimate + Phosphoenolpyruvate → 5-O--1-Carboxyvinyl-3-phosphoshikimate + Phosphate  (cytosol)
   Genes: cdc:CD196_1754

13. Chorismate Synthase, EC 4.2.3.5
   5-O--1-Carboxyvinyl-3-phosphoshikimate → Phosphate + Chorismate  (cytosol)
   Genes: cdc:CD196_1755

14. ANS, EC 4.1.3.27
   L-Glutamine + Chorismate → Anthranilate + Pyruvate + L-Glutamate + H+  (cytosol)
   Genes: bba:Bd0234 or sen:SACE_5354

15. ANPRT, EC 2.4.2.18
   Anthranilate + PRPP → N-5-phosphoribosyl-anthranilate + PPi + H+  (cytosol)
   Genes: daa:AKL17_1428

16. Chorismate Pyruvate-Lyase (Amino-Accepting; Anthranilate-Forming), EC 4.1.3.27
   NH3 + Chorismate → H2O + Pyruvate + H+ + Anthranilate  (cytosol)
   Genes: bba:Bd0234 or sen:SACE_5354

17. Chorismate Mutase, EC 5.4.99.5
   Chorismate → Prephenate  (cytosol)
   Genes: cdc:CD196_1756

18. L-Arogenate hydro-lyase (decarboxylating), EC 4.2.1.51, 4.2.1.91
   H+ + Pretyrosine → H2O + CO2 + L-Phenylalanine  (cytosol)
   Genes: fva:FV113G1_16900 or alq:C7Y71_000395 or dho:Dia5BBH33_14200 or cdc:CD196_1756 or spt:SPA1000 or lne:FZC33_18180

Genes: cdc:CD196_1754, bba:Bd0234, sen:SACE_5354, mdv:C5Q96_00430, cdc:CD196_2223, cdc:CD196_1752, cdc:CD196_1325, cdf:CD630_18380, cdf:CD630_18330, cdc:CD196_1755, cdc:CD196_2549, ptp:RCA23_c30470, fpla:A4U99_01790, cdc:CD196_1757, cdc:CD196_2081, fva:FV113G1_16900, alq:C7Y71_000395, dho:Dia5BBH33_14200, cdc:CD196_1756, spt:SPA1000, lne:FZC33_18180, daa:AKL17_1428, cdf:CD630_18390

Subsystem: Phenylalanine, tyrosine and tryptophan biosynthesis